Organism: Homo sapiens
Category: Metabolite Pathway / Metabolic

Summary:
A triglyceride (TG, triacylglycerol, TAG, or triacylglyceride) is an ester derived from glycerol and three fatty acids. Triglycerides are the main constituents of body fat in humans and other animals, as well as vegetable fat. They are also present in the blood to enable the bidirectional transference of adipose fat and blood glucose from the liver, and are a major component of human skin oils. (Wikipedia) De novo biosynthesis of triglycerides is also known as the phosphatidic acid pathway, and it is mainly associated with the liver and adipose tissue. All membrane-localized enzymes are coloured dark green in the image. First, dihydroxyacetone phosphate (or glycerone phosphate) from glycolysis is used by the cytosolic enzyme glycerol-3-phosphate dehydrogenase [NAD(+)] to synthesize sn-glycerol 3-phosphate. Second, the mitochondrial outer membrane enzyme glycerol-3-phosphate acyltransferase esterifies an acyl-group to the sn-1 position of sn-glycerol 3-phosphate to form 1-acyl-sn-glycerol 3-phosphate (lysophosphatidic acid or LPA). The next three steps are localized to the endoplasmic reticulum membrane. The enzyme 1-acyl-sn-glycerol-3-phosphate acyltransferase converts LPA into phosphatidic acid (1,2-diacyl-sn-glycerol 3-phosphate) by esterifying an acyl-group to the sn-2 position of the glycerol backbone. Next, magnesium-dependent phosphatidate phosphatase catalyzes the conversion of phosphatidic acid into diacylglycerol. Last, the enzyme diacylglycerol O-acyltransferase synthesizes triacylglycerol from diacylglycerol and a fatty acyl-CoA.

Steps:
1. NADH + Dihydroxyacetone phosphate + Hydrogen Ion => NAD + Glycerol 3-phosphate; catalysed by Glycerol-3-phosphate dehydrogenase [NAD(+)], cytoplasmic (GPD1)
2. Gondoyl-CoA + Glycerol 3-phosphate => Coenzyme A + LPA(20:1(11Z)/0:0); catalysed by Glycerol-3-phosphate acyltransferase 1, mitochondrial (GPAM)
3. Docosahexaenoyl-CoA + LPA(20:1(11Z)/0:0) => Coenzyme A + PA(20:1(11Z)/22:6(4Z,7Z,10Z,13Z,16Z,19Z)); catalysed by 1-acyl-sn-glycerol-3-phosphate acyltransferase alpha (AGPAT1)
4. Water + PA(20:1(11Z)/22:6(4Z,7Z,10Z,13Z,16Z,19Z)) => DG(20:1(11Z)/22:6(4Z,7Z,10Z,13Z,16Z,19Z)/0:0) + Phosphate; catalysed by Phosphatidate phosphatase LPIN1 (LPIN1)
5. Gondoyl-CoA + DG(20:1(11Z)/22:6(4Z,7Z,10Z,13Z,16Z,19Z)/0:0) => Coenzyme A + TG(20:1(11Z)/22:6(4Z,7Z,10Z,13Z,16Z,19Z)/20:1(11Z)); catalysed by Diacylglycerol O-acyltransferase 1 (DGAT1)

Linked pathways:
Glycolysis via Dihydroxyacetone phosphate

Proteins:
Glycerol-3-phosphate acyltransferase 1, mitochondrial (GPAM, Q9HCL2); Glycerol-3-phosphate dehydrogenase [NAD(+)], cytoplasmic (GPD1, P21695); 1-acyl-sn-glycerol-3-phosphate acyltransferase alpha (AGPAT1, Q99943); Diacylglycerol O-acyltransferase 1 (DGAT1, O75907); Phosphatidate phosphatase LPIN1 (LPIN1, Q14693)

Metabolites:
Coenzyme A; DG(20:1(11Z)/22:6(4Z,7Z,10Z,13Z,16Z,19Z)/0:0); Dihydroxyacetone phosphate; Docosahexaenoyl-CoA; Glycerol 3-phosphate; Gondoyl-CoA; Hydrogen Ion; LPA(20:1(11Z)/0:0); NAD; NADH; PA(20:1(11Z)/22:6(4Z,7Z,10Z,13Z,16Z,19Z)); Phosphate; TG(20:1(11Z)/22:6(4Z,7Z,10Z,13Z,16Z,19Z)/20:1(11Z)); Water

References:
PMID 18238778, PMID 21873652, PMID 16214399, PMID 8944226, PMID 24549054, PMID 7772607, PMID 14702039, PMID 17974005

Pathway: De Novo Triacylglycerol Biosynthesis TG(20:1(11Z)/22:6(4Z,7Z,10Z,13Z,16Z,19Z)/20:1(11Z)) (SMP0022978, PW023853)